Fatty acid synthesis in Streptococcus agalactiae FSL S3 014
Subsystem of AGORA2 Streptococcus agalactiae FSL S3 014, a genome-scale metabolic model of Streptococcus agalactiae FSL S3 014, version 2.01. It holds 120 reactions and 9 genes.

1. 10-methyl-undecanoyl-ACPmalonyl-[acyl-carrier-protein] C-acyltransferase (decarboxylating) (3OAS10M11), EC 2.3.1.41
   10-methyl-undecanoyl-ACP + proton + Malonyl-[acyl-carrier protein] => 12-methyl-3-oxo-tridecanoyl-ACP + acyl carrier protein + Carbon dioxide  (cytosol)
   Genes: (SAG0039_RS119985 or SAG0039_RS118315) and SAG0039_RS120010

2. 12-methyl-3-oxo-tridecanoyl-ACPNADP+ oxidoreductase (3OAR12M13), EC 1.1.1.100
   12-methyl-3-oxo-tridecanoyl-ACP + proton + Nicotinamide adenine dinucleotide phosphate - reduced <=> 12-methyl-3-hydroxy-tridecanoyl-ACP + Nicotinamide adenine dinucleotide phosphate  (cytosol)
   Genes: SAG0039_RS119990 or SAG0039_RS118350

3. 12-methyl-tridecanoyl-ACPmalonyl-[acyl-carrier-protein] C-acyltransferase (decarboxylating) (3OAS12M13), EC 2.3.1.41
   12-methyl-tridecanoyl-ACP + proton + Malonyl-[acyl-carrier protein] => 14-methyl-3-oxo-pentadecanoyl-ACP + acyl carrier protein + Carbon dioxide  (cytosol)
   Genes: (SAG0039_RS118315 or SAG0039_RS119985) and SAG0039_RS120010

4. 14-methyl-3-oxo-pentadecanoyl-ACPNADP+ oxidoreductase (3OAR14M15), EC 1.1.1.100
   14-methyl-3-oxo-pentadecanoyl-ACP + proton + Nicotinamide adenine dinucleotide phosphate - reduced <=> 14-methyl-3-hydroxy-pentadecanoyl-ACP + Nicotinamide adenine dinucleotide phosphate  (cytosol)
   Genes: SAG0039_RS119990 or SAG0039_RS118350

5. 2-methylpropionyl-ACPmalonyl-[acyl-carrier-protein] C-acyltransferase (decarboxylating) (3OAS2M3), EC 2.3.1.41
   2-methylpropionyl-ACP,isobutyryl-ACP + proton + Malonyl-[acyl-carrier protein] => 4-methyl-3-oxo-pentanoyl-ACP + acyl carrier protein + Carbon dioxide  (cytosol)
   Genes: (SAG0039_RS118315 or SAG0039_RS119985) and SAG0039_RS120010

6. 4-methyl-3-oxo-pentanoyl-ACPNADP+ oxidoreductase (3OAR4M5), EC 1.1.1.100
   4-methyl-3-oxo-pentanoyl-ACP + proton + Nicotinamide adenine dinucleotide phosphate - reduced <=> 4-methyl-3-hydroxy-pentanoyl-ACP + Nicotinamide adenine dinucleotide phosphate  (cytosol)
   Genes: SAG0039_RS119990 or SAG0039_RS118350

7. 3-methylbutanoyl-ACPmalonyl-[acyl-carrier-protein] C-acyltransferase (decarboxylating) (3OAS3M4), EC 2.3.1.41
   3-methylbutanoyl-ACP,isovaleryl-ACP + proton + Malonyl-[acyl-carrier protein] => 5-methyl-3-oxo-hexanoyl-ACP + acyl carrier protein + Carbon dioxide  (cytosol)
   Genes: SAG0039_RS120010 and (SAG0039_RS119985 or SAG0039_RS118315)

8. 5-methyl-3-oxo-hexanoyl-ACPNADP+ oxidoreductase (3OAR5M6), EC 1.1.1.100
   5-methyl-3-oxo-hexanoyl-ACP + proton + Nicotinamide adenine dinucleotide phosphate - reduced <=> 5-methyl-3-hydroxy-hexanoyl-ACP + Nicotinamide adenine dinucleotide phosphate  (cytosol)
   Genes: SAG0039_RS119990 or SAG0039_RS118350

9. 5-methyl-3-hydroxy-hexanoyl-ACP hydro-lyase (3HAD5M6), EC 4.2.1.59
   5-methyl-3-hydroxy-hexanoyl-ACP => 5-methyl-trans-hex-2-enoyl-ACP + Water  (cytosol)

10. 5mthex2eACP[c][e]:nad[c]P+ oxidoreductase (A-specific) (EAR5M6), EC 1.3.1.10
   5-methyl-trans-hex-2-enoyl-ACP + proton + Nicotinamide adenine dinucleotide phosphate - reduced => 5-methyl-hexanoyl-ACP + Nicotinamide adenine dinucleotide phosphate  (cytosol)

11. 5-methyl-hexanoyl-ACPmalonyl-[acyl-carrier-protein] C-acyltransferase (decarboxylating) (3OAS5M6), EC 2.3.1.41
   5-methyl-hexanoyl-ACP + proton + Malonyl-[acyl-carrier protein] => 7-methyl-3-oxo-octanoyl-ACP + acyl carrier protein + Carbon dioxide  (cytosol)
   Genes: (SAG0039_RS118315 or SAG0039_RS119985) and SAG0039_RS120010

12. 7-methyl-3-oxo-octanoyl-ACPNADP+ oxidoreductase (3OAR7M8), EC 1.1.1.100
   7-methyl-3-oxo-octanoyl-ACP + proton + Nicotinamide adenine dinucleotide phosphate - reduced <=> 7-methyl-3-hydroxy-octanoyl-ACP + Nicotinamide adenine dinucleotide phosphate  (cytosol)
   Genes: SAG0039_RS118350 or SAG0039_RS119990

13. 7-methyl-3-hydroxy-octanoyl-ACP hydro-lyase (3HAD7M8), EC 4.2.1.59
   7-methyl-3-hydroxy-octanoyl-ACP => 7-methyl-trans-oct-2-enoyl-ACP + Water  (cytosol)

14. 7mtoct2eACP[c][e]:nad[c]P+ oxidoreductase (A-specific) (EAR7M8), EC 1.3.1.10
   7-methyl-trans-oct-2-enoyl-ACP + proton + Nicotinamide adenine dinucleotide phosphate - reduced => 7-methyl-octanoyl-ACP + Nicotinamide adenine dinucleotide phosphate  (cytosol)

15. 7-methyl-octanoyl-ACPmalonyl-[acyl-carrier-protein] C-acyltransferase (decarboxylating) (3OAS7M8), EC 2.3.1.41
   7-methyl-octanoyl-ACP + proton + Malonyl-[acyl-carrier protein] => 9-methyl-3-oxo-decanoyl-ACP + acyl carrier protein + Carbon dioxide  (cytosol)
   Genes: SAG0039_RS120010 and (SAG0039_RS118315 or SAG0039_RS119985)

16. 9-methyl-3-oxo-decanoyl-ACPNADP+ oxidoreductase (3OAR9M10), EC 1.1.1.100
   9-methyl-3-oxo-decanoyl-ACP + proton + Nicotinamide adenine dinucleotide phosphate - reduced <=> 9-methyl-3-hydroxy-decanoyl-ACP + Nicotinamide adenine dinucleotide phosphate  (cytosol)
   Genes: SAG0039_RS118350 or SAG0039_RS119990

17. 9-methyl-3-hydroxy-decanoyl-ACP hydro-lyase (3HAD9M10), EC 4.2.1.59
   9-methyl-3-hydroxy-decanoyl-ACP => 9-methyl-trans-dec-2-enoyl-ACP + Water  (cytosol)

18. 9-methyl-trans-dec-2-enoyl-ACPNAD+ oxidoreductase (A-specific) (EAR9M10x), EC 1.3.1.9
   9-methyl-trans-dec-2-enoyl-ACP + proton + Nicotinamide adenine dinucleotide - reduced => 9-methyl-decanoyl-ACP + Nicotinamide adenine dinucleotide  (cytosol)

19. 9-methyl-decanoyl-ACPmalonyl-[acyl-carrier-protein] C-acyltransferase (decarboxylating) (3OAS9M10), EC 2.3.1.41
   9-methyl-decanoyl-ACP + proton + Malonyl-[acyl-carrier protein] => 11-methyl-3-oxo-dodecanoyl-ACP + acyl carrier protein + Carbon dioxide  (cytosol)
   Genes: (SAG0039_RS119985 or SAG0039_RS118315) and SAG0039_RS120010

20. 11-methyl-3-oxo-dodecanoyl-ACPNADP+ oxidoreductase (3OAR11M12), EC 1.1.1.100
   11-methyl-3-oxo-dodecanoyl-ACP + proton + Nicotinamide adenine dinucleotide phosphate - reduced <=> 11-methyl-3-hydroxy-dodecanoyl-ACP + Nicotinamide adenine dinucleotide phosphate  (cytosol)
   Genes: SAG0039_RS119990 or SAG0039_RS118350

21. 11-methyl-3-hydroxy-dodecanoyl-ACP hydro-lyase (3HAD11M12), EC 4.2.1.59
   11-methyl-3-hydroxy-dodecanoyl-ACP => 11-methyl-trans-dodec-2-enoyl-ACP + Water  (cytosol)

22. 11-methyl-trans-dodec-2-enoyl-ACPNAD+ oxidoreductase (A-specific) (EAR11M12x), EC 1.3.1.9
   11-methyl-trans-dodec-2-enoyl-ACP + proton + Nicotinamide adenine dinucleotide - reduced => 11-methyl-dodecanoyl-ACP + Nicotinamide adenine dinucleotide  (cytosol)

23. 11-methyl-dodecanoyl-ACPmalonyl-[acyl-carrier-protein] C-acyltransferase (decarboxylating) (3OAS11M12), EC 2.3.1.41
   11-methyl-dodecanoyl-ACP + proton + Malonyl-[acyl-carrier protein] => 13-methyl-3-oxo-tetra-decanoyl-ACP + acyl carrier protein + Carbon dioxide  (cytosol)
   Genes: (SAG0039_RS119985 or SAG0039_RS118315) and SAG0039_RS120010

24. 13-methyl-3-oxo-tetra-decanoyl-ACPNADP+ oxidoreductase (3OAR13M14), EC 1.1.1.100
   13-methyl-3-oxo-tetra-decanoyl-ACP + proton + Nicotinamide adenine dinucleotide phosphate - reduced <=> 13-methyl-3-hydroxy-tetra-decanoyl-ACP + Nicotinamide adenine dinucleotide phosphate  (cytosol)
   Genes: SAG0039_RS119990 or SAG0039_RS118350

25. 13-methyl-3-hydroxy-tetra-decanoyl-ACP hydro-lyase (3HAD13M14), EC 4.2.1.59
   13-methyl-3-hydroxy-tetra-decanoyl-ACP => 13-methyl-trans-tetra-dec-2-enoyl-ACP + Water  (cytosol)

26. 13-methyl-trans-tetra-dec-2-enoyl-ACPNAD+ oxidoreductase (A-specific) (EAR13M14x), EC 1.3.1.9
   13-methyl-trans-tetra-dec-2-enoyl-ACP + proton + Nicotinamide adenine dinucleotide - reduced => 13-methyl-tetra-decanoyl-ACP + Nicotinamide adenine dinucleotide  (cytosol)

27. 13-methyl-tetra-decanoyl-ACPmalonyl-[acyl-carrier-protein] C-acyltransferase (decarboxylating) (3OAS13M14), EC 2.3.1.41
   13-methyl-tetra-decanoyl-ACP + proton + Malonyl-[acyl-carrier protein] => 15-methyl-3-oxo-hexa-decanoyl-ACP + acyl carrier protein + Carbon dioxide  (cytosol)
   Genes: (SAG0039_RS118315 or SAG0039_RS119985) and SAG0039_RS120010

28. 15-methyl-3-oxo-hexa-decanoyl-ACPNADP+ oxidoreductase (3OAR15M16), EC 1.1.1.100
   15-methyl-3-oxo-hexa-decanoyl-ACP + proton + Nicotinamide adenine dinucleotide phosphate - reduced <=> 15-methyl-3-hydroxy-hexa-decanoyl-ACP + Nicotinamide adenine dinucleotide phosphate  (cytosol)
   Genes: SAG0039_RS118350 or SAG0039_RS119990

29. 15-methyl-3-hydroxy-hexa-decanoyl-ACP hydro-lyase (3HAD15M16), EC 4.2.1.59
   15-methyl-3-hydroxy-hexa-decanoyl-ACP => 15-methyl-trans-hexa-dec-2-enoyl-ACP + Water  (cytosol)

30. 15mtpalm2eACP[c][e]:nad[c]P+ oxidoreductase (A-specific) (EAR15M16), EC 1.3.1.10
   15-methyl-trans-hexa-dec-2-enoyl-ACP + proton + Nicotinamide adenine dinucleotide phosphate - reduced => 15-methyl-hexa-decanoyl-ACP + Nicotinamide adenine dinucleotide phosphate  (cytosol)

31. 4-methyl-3-oxo-hexanoyl-ACPmalonyl-[acyl-carrier-protein] C-acyltransferase (decarboxylating) (3OAS4M3O6), EC 2.3.1.41
   2-methylbutanoyl-ACP,2-methylbutyryl-ACP + proton + Malonyl-[acyl-carrier protein] => 4-methyl-3-oxo-hexanoyl-ACP + acyl carrier protein + Carbon dioxide  (cytosol)
   Genes: (SAG0039_RS119985 or SAG0039_RS118315) and SAG0039_RS120010

32. 4-methyl-3-oxo-hexanoyl-ACPNADP+ oxidoreductase (3OAR4M6), EC 1.1.1.100
   4-methyl-3-oxo-hexanoyl-ACP + proton + Nicotinamide adenine dinucleotide phosphate - reduced <=> 4-methyl-3-hydroxy-hexanoyl-ACP + Nicotinamide adenine dinucleotide phosphate  (cytosol)
   Genes: SAG0039_RS119990 or SAG0039_RS118350

33. 4-methyl-3-hydroxy-hexanoyl-ACP hydro-lyase (3HAD4M6), EC 4.2.1.59
   4-methyl-3-hydroxy-hexanoyl-ACP => 4-methyl-trans-hex-2-enoyl-ACP + Water  (cytosol)

34. 4mthex2eACP[c][e]:nad[c]P+ oxidoreductase (A-specific) (EAR4M6), EC 1.3.1.10
   4-methyl-trans-hex-2-enoyl-ACP + proton + Nicotinamide adenine dinucleotide phosphate - reduced => 4-methyl-hexanoyl-ACP + Nicotinamide adenine dinucleotide phosphate  (cytosol)

35. 4-methyl-hexanoyl-ACPmalonyl-[acyl-carrier-protein] C-acyltransferase (decarboxylating) (3OAS4M6), EC 2.3.1.41
   4-methyl-hexanoyl-ACP + proton + Malonyl-[acyl-carrier protein] => 6-methyl-3-oxo-octanoyl-ACP + acyl carrier protein + Carbon dioxide  (cytosol)
   Genes: (SAG0039_RS119985 or SAG0039_RS118315) and SAG0039_RS120010

36. 6-methyl-3-oxo-octanoyl-ACPNADP+ oxidoreductase (3OAR6M8), EC 1.1.1.100
   6-methyl-3-oxo-octanoyl-ACP + proton + Nicotinamide adenine dinucleotide phosphate - reduced <=> 6-methyl-3-hydroxy-octanoyl-ACP + Nicotinamide adenine dinucleotide phosphate  (cytosol)
   Genes: SAG0039_RS118350 or SAG0039_RS119990

37. 6-methyl-3-hydroxy-octanoyl-ACP hydro-lyase (3HAD6M8), EC 4.2.1.59
   6-methyl-3-hydroxy-octanoyl-ACP => 6-methyl-trans-oct-2-enoyl-ACP + Water  (cytosol)

38. 6-methyl-trans-oct-2-enoyl-ACPNAD+ oxidoreductase (A-specific) (EAR6M8x), EC 1.3.1.9
   6-methyl-trans-oct-2-enoyl-ACP + proton + Nicotinamide adenine dinucleotide - reduced => 6-methyl-octanoyl-ACP + Nicotinamide adenine dinucleotide  (cytosol)

39. 6-methyl-octanoyl-ACPmalonyl-[acyl-carrier-protein] C-acyltransferase (decarboxylating) (3OAS6M8), EC 2.3.1.41
   6-methyl-octanoyl-ACP + proton + Malonyl-[acyl-carrier protein] => 8-methyl-3-oxo-decanoyl-ACP + acyl carrier protein + Carbon dioxide  (cytosol)
   Genes: SAG0039_RS120010 and (SAG0039_RS119985 or SAG0039_RS118315)

40. 8-methyl-3-oxo-decanoyl-ACPNADP+ oxidoreductase (3OAR8M10), EC 1.1.1.100
   8-methyl-3-oxo-decanoyl-ACP + proton + Nicotinamide adenine dinucleotide phosphate - reduced <=> 8-methyl-3-hydroxy-decanoyl-ACP + Nicotinamide adenine dinucleotide phosphate  (cytosol)
   Genes: SAG0039_RS119990 or SAG0039_RS118350

41. 8-methyl-3-hydroxy-decanoyl-ACP hydro-lyase (3HAD8M10), EC 4.2.1.59
   8-methyl-3-hydroxy-decanoyl-ACP => 8-methyl-trans-dec-2-enoyl-ACP + Water  (cytosol)

42. 8-methyl-trans-dec-2-enoyl-ACPNAD+ oxidoreductase (A-specific) (EAR8M10x), EC 1.3.1.9
   8-methyl-trans-dec-2-enoyl-ACP + proton + Nicotinamide adenine dinucleotide - reduced => 8-methyl-decanoyl-ACP + Nicotinamide adenine dinucleotide  (cytosol)

43. 8-methyl-decanoyl-ACPmalonyl-[acyl-carrier-protein] C-acyltransferase (decarboxylating) (3OAS8M10), EC 2.3.1.41
   8-methyl-decanoyl-ACP + proton + Malonyl-[acyl-carrier protein] => 10-methyl-3-oxo-dodecanoyl-ACP + acyl carrier protein + Carbon dioxide  (cytosol)
   Genes: SAG0039_RS120010 and (SAG0039_RS118315 or SAG0039_RS119985)

44. 10-methyl-3-oxo-dodecanoyl-ACPNADP+ oxidoreductase (3OAR10M12), EC 1.1.1.100
   10-methyl-3-oxo-dodecanoyl-ACP + proton + Nicotinamide adenine dinucleotide phosphate - reduced <=> 10-methyl-3-hydroxy-dodecanoyl-ACP + Nicotinamide adenine dinucleotide phosphate  (cytosol)
   Genes: SAG0039_RS119990 or SAG0039_RS118350

45. 10-methyl-3-hydroxy-dodecanoyl-ACP hydro-lyase (3HAD10M12), EC 4.2.1.59
   10-methyl-3-hydroxy-dodecanoyl-ACP => 10-methyl-trans-dodec-2-enoyl-ACP + Water  (cytosol)

46. 10mtddec2eACP[c][e]:nad[c]P+ oxidoreductase (A-specific) (EAR10M12), EC 1.3.1.10
   10-methyl-trans-dodec-2-enoyl-ACP + proton + Nicotinamide adenine dinucleotide phosphate - reduced => 10-methyl-dodecanoyl-ACP + Nicotinamide adenine dinucleotide phosphate  (cytosol)

47. 10-methyl-dodecanoyl-ACPmalonyl-[acyl-carrier-protein] C-acyltransferase (decarboxylating) (3OAS10M12), EC 2.3.1.41
   10-methyl-dodecanoyl-ACP + proton + Malonyl-[acyl-carrier protein] => 12-methyl-3-oxo-tetra-decanoyl-ACP + acyl carrier protein + Carbon dioxide  (cytosol)
   Genes: (SAG0039_RS119985 or SAG0039_RS118315) and SAG0039_RS120010

48. 12-methyl-3-oxo-tetra-decanoyl-ACPNADP+ oxidoreductase (3OAR12M14), EC 1.1.1.100
   12-methyl-3-oxo-tetra-decanoyl-ACP + proton + Nicotinamide adenine dinucleotide phosphate - reduced <=> 12-methyl-3-hydroxy-tetra-decanoyl-ACP + Nicotinamide adenine dinucleotide phosphate  (cytosol)
   Genes: SAG0039_RS118350 or SAG0039_RS119990

49. 12-methyl-3-hydroxy-tetra-decanoyl-ACP hydro-lyase (3HAD12M14), EC 4.2.1.59
   12-methyl-3-hydroxy-tetra-decanoyl-ACP => 12-methyl-trans-tetra-dec-2-enoyl-ACP + Water  (cytosol)

50. 12-methyl-trans-tetra-dec-2-enoyl-ACPNAD+ oxidoreductase (A-specific) (EAR12M14x), EC 1.3.1.9
   12-methyl-trans-tetra-dec-2-enoyl-ACP + proton + Nicotinamide adenine dinucleotide - reduced => 12-methyl-tetra-decanoyl-ACP + Nicotinamide adenine dinucleotide  (cytosol)

51. 12-methyl-tetra-decanoyl-ACPmalonyl-[acyl-carrier-protein] C-acyltransferase (decarboxylating) (3OAS12M14), EC 2.3.1.41
   12-methyl-tetra-decanoyl-ACP + proton + Malonyl-[acyl-carrier protein] => 14-methyl-3-oxo-hexa-decanoyl-ACP + acyl carrier protein + Carbon dioxide  (cytosol)
   Genes: SAG0039_RS120010 and (SAG0039_RS118315 or SAG0039_RS119985)

52. 14-methyl-3-oxo-hexa-decanoyl-ACPNADP+ oxidoreductase (3OAR14M16), EC 1.1.1.100
   14-methyl-3-oxo-hexa-decanoyl-ACP + proton + Nicotinamide adenine dinucleotide phosphate - reduced <=> 14-methyl-3-hydroxy-hexa-decanoyl-ACP + Nicotinamide adenine dinucleotide phosphate  (cytosol)
   Genes: SAG0039_RS119990 or SAG0039_RS118350

53. 14-methyl-3-hydroxy-hexa-decanoyl-ACP hydro-lyase (3HAD14M16), EC 4.2.1.59
   14-methyl-3-hydroxy-hexa-decanoyl-ACP => 14-methyl-trans-hexa-dec-2-enoyl-ACP + Water  (cytosol)

54. 14mtpalm2eACP[c][e]:nad[c]P+ oxidoreductase (A-specific) (EAR14M16), EC 1.3.1.10
   14-methyl-trans-hexa-dec-2-enoyl-ACP + proton + Nicotinamide adenine dinucleotide phosphate - reduced => 14-methyl-hexa-decanoyl-ACP + Nicotinamide adenine dinucleotide phosphate  (cytosol)

55. 4-methyl-pentanoyl-ACPmalonyl-[acyl-carrier-protein] C-acyltransferase (decarboxylating) (3OAS4M5), EC 2.3.1.41
   4-methyl-pentanoyl-ACP + proton + Malonyl-[acyl-carrier protein] => 6-methyl-3-oxo-heptanoyl-ACP + acyl carrier protein + Carbon dioxide  (cytosol)
   Genes: SAG0039_RS120010 and (SAG0039_RS118315 or SAG0039_RS119985)

56. 6-methyl-3-oxo-heptanoyl-ACPNADP+ oxidoreductase (3OAR6M7), EC 1.1.1.100
   6-methyl-3-oxo-heptanoyl-ACP + proton + Nicotinamide adenine dinucleotide phosphate - reduced <=> 6-methyl-3-hydroxy-heptanoyl-ACP + Nicotinamide adenine dinucleotide phosphate  (cytosol)
   Genes: SAG0039_RS119990 or SAG0039_RS118350

57. 6-methyl-heptanoyl-ACPmalonyl-[acyl-carrier-protein] C-acyltransferase (decarboxylating) (3OAS6M7), EC 2.3.1.41
   6-methyl-heptanoyl-ACP + proton + Malonyl-[acyl-carrier protein] => 8-methyl-3-oxo-nonanoyl-ACP + acyl carrier protein + Carbon dioxide  (cytosol)
   Genes: (SAG0039_RS118315 or SAG0039_RS119985) and SAG0039_RS120010

58. 8-methyl-3-oxo-nonanoyl-ACPNADP+ oxidoreductase (3OAR8M9), EC 1.1.1.100
   8-methyl-3-oxo-nonanoyl-ACP + proton + Nicotinamide adenine dinucleotide phosphate - reduced <=> 8-methyl-3-hydroxy-nonanoyl-ACP + Nicotinamide adenine dinucleotide phosphate  (cytosol)
   Genes: SAG0039_RS119990 or SAG0039_RS118350

59. 8-methyl-nonanoyl-ACPmalonyl-[acyl-carrier-protein] C-acyltransferase (decarboxylating) (3OAS8M9), EC 2.3.1.41
   8-methyl-nonanoyl-ACP + proton + Malonyl-[acyl-carrier protein] => 10-methyl-3-oxo-undecanoyl-ACP + acyl carrier protein + Carbon dioxide  (cytosol)
   Genes: SAG0039_RS120010 and (SAG0039_RS118315 or SAG0039_RS119985)

60. 10-methyl-3-oxo-undecanoyl-ACPNADP+ oxidoreductase (3OAR10M11), EC 1.1.1.100
   10-methyl-3-oxo-undecanoyl-ACP + proton + Nicotinamide adenine dinucleotide phosphate - reduced <=> 10-methyl-3-hydroxy-undecanoyl-ACP + Nicotinamide adenine dinucleotide phosphate  (cytosol)
   Genes: SAG0039_RS119990 or SAG0039_RS118350

61. 3-hydroxyacyl-CoA dehydratase (3-hydroxyisobutyryl-CoA) (ECOAH12), EC 4.2.1.17
   2-Methylprop-2-enoyl-CoA + Water => (S)-3-Hydroxyisobutyryl-CoA  (cytosol)
   Genes: WP_000667365.1

62. 2-Methylprop-2-enoyl-CoA (2-Methylbut-2-enoyl-CoA) (ECOAH9), EC 4.2.1.17
   2-methylcrotonoyl-CoA(4-) + Water <=> (2S,3S)-3-hydroxy-2-methylbutanoyl-CoA(4-)  (cytosol)
   Genes: WP_000667365.1

63. 3-hydroxyacyl-CoA dehydrogenase (2-Methylacetoacetyl-CoA) (HACD9), EC 1.1.1.35
   (2S,3S)-3-hydroxy-2-methylbutanoyl-CoA(4-) + Nicotinamide adenine dinucleotide <=> 2-methylacetoacetyl-CoA(4-) + proton + Nicotinamide adenine dinucleotide - reduced  (cytosol)
   Genes: (SAG0039_RS115205 and unknown gene) or SAG0039_RS115205

64. Fatty-Acid- Coenzyme A Ligase (Tetradecanoate) (FACOAL140i), EC 6.2.1.3
   ATP + Coenzyme A + tetradecanoate (n-C14:0) => AMP + Diphosphate + Tetradecanoyl-CoA (n-C14:0CoA)  (cytosol)
   Genes: WP_000894037.1 or SAG0039_RS119225

65. C160 Fatty Acid Activation (FACOAL160i), EC 6.2.1.3
   ATP + Coenzyme A + Hexadecanoate (n-C16:0) => AMP + Palmitoyl-CoA (n-C16:0CoA) + Diphosphate  (cytosol)
   Genes: SAG0039_RS119225 or WP_000894037.1

66. Fatty-Acid- Coenzyme A Ligase (Hexadecenoate) (FACOAL161)
   ATP + Coenzyme A + Hexadecenoate (n-C16:1) <=> AMP + Hexadecenoyl-CoA (n-C16:1CoA) + Diphosphate  (cytosol)
   Genes: WP_000894037.1 or SAG0039_RS119225

67. C180 Fatty Acid Activation (FACOAL180i), EC 6.2.1.3
   ATP + Coenzyme A + octadecanoate (n-C18:0) => AMP + Diphosphate + Stearoyl-CoA (n-C18:0CoA)  (cytosol)
   Genes: WP_000894037.1 or SAG0039_RS119225

68. C181 Fatty Acid Activation (FACOAL181i), EC 6.2.1.3
   ATP + Coenzyme A + octadecenoate (n-C18:1) => AMP + Octadecenoyl-CoA (n-C18:1CoA) + Diphosphate  (cytosol)
   Genes: SAG0039_RS119225 or WP_000894037.1

69. fatty-acid--CoA ligase (ANTEISO15) (FACOALAI15), EC 6.2.1.3
   ATP + Coenzyme A + Fatty acid (Anteiso-C15:0) <=> fa4coa,Anteiso-C15:0 CoA Anteisopentadecanoyl-CoA + AMP + Diphosphate  (cytosol)
   Genes: SAG0039_RS119225 or WP_000894037.1

70. fatty-acid--CoA ligase (ANTEISO17) (FACOALAI17), EC 6.2.1.3
   ATP + Coenzyme A + Fatty acid (Anteiso-C17:0) <=> fa12coa,Anteiso-C17:0 CoA Anteisoheptadecanoyl-CoA + AMP + Diphosphate  (cytosol)
   Genes: WP_000894037.1 or SAG0039_RS119225

71. fatty-acid--CoA ligase (ISO14) (FACOALI14), EC 6.2.1.3
   ATP + Coenzyme A + Fatty acid (Iso-C14:0) <=> AMP + fa1coa,Iso-C14:0 CoA Isotetradecanoyl-CoA + Diphosphate  (cytosol)
   Genes: WP_000894037.1 or SAG0039_RS119225

72. fatty-acid--CoA ligase (ISO15) (FACOALI15), EC 6.2.1.3
   ATP + Coenzyme A + Fatty acid (Iso-C15:0) <=> AMP + fa3coa,Iso-C15:0 CoA Isopentadecanoyl-CoA + Diphosphate  (cytosol)
   Genes: WP_000894037.1 or SAG0039_RS119225

73. fatty-acid--CoA ligase (ISO16) (FACOALI16), EC 6.2.1.3
   ATP + Coenzyme A + Fatty acid (iso-C16:0) <=> AMP + fa6coa,Iso-C16:0 CoA Isohexadecanoyl-CoA + Diphosphate  (cytosol)
   Genes: SAG0039_RS119225 or WP_000894037.1

74. fatty-acid--CoA ligase (ISO17) (FACOALI17), EC 6.2.1.3
   ATP + Coenzyme A + Fatty acid (Iso-C17:0) <=> AMP + fa11coa, Iso-C17:0 CoA Isoheptadecanoyl-CoA + Diphosphate  (cytosol)
   Genes: SAG0039_RS119225 or WP_000894037.1

75. 3-hydroxyacyl-CoA dehydrogenase (acetoacetyl-CoA) (HACD1), EC 1.1.1.35
   Acetoacetyl-CoA + proton + Nicotinamide adenine dinucleotide - reduced <=> (S)-3-hydroxybutanoyl-CoA(4-) + Nicotinamide adenine dinucleotide  (cytosol)
   Genes: (SAG0039_RS115205 and unknown gene) or SAG0039_RS115205

76. 3-hydroxyacyl-CoA dehydratase (3-hydroxybutanoyl-CoA) (ECOAH1), EC 4.2.1.17
   (S)-3-hydroxybutanoyl-CoA(4-) <=> crotonoyl-CoA(4-) + Water  (cytosol)
   Genes: WP_000667365.1

77. 3-hydroxyacyl-CoA dehydrogenase (3-oxohexanoyl-CoA) (HACD2), EC 1.1.1.35
   3-Oxohexanoyl-CoA + proton + Nicotinamide adenine dinucleotide - reduced <=> (S)-3-Hydroxyhexanoyl-CoA + Nicotinamide adenine dinucleotide  (cytosol)
   Genes: (SAG0039_RS115205 and unknown gene) or SAG0039_RS115205

78. 3-hydroxyacyl-CoA dehydrogenase (3-oxooctanoyl-CoA) (HACD3), EC 1.1.1.35
   3-Oxooctanoyl-CoA + proton + Nicotinamide adenine dinucleotide - reduced <=> (S)-3-Hydroxyoctanoyl-CoA + Nicotinamide adenine dinucleotide  (cytosol)
   Genes: (SAG0039_RS115205 and unknown gene) or SAG0039_RS115205

79. 3-hydroxyacyl-CoA dehydratase (3-hydroxyoctanoyl-CoA) (ECOAH3), EC 4.2.1.17
   (S)-3-Hydroxyoctanoyl-CoA <=> Water + trans-Oct-2-enoyl-CoA  (cytosol)
   Genes: WP_000667365.1

80. 3-hydroxyacyl-CoA dehydrogenase (3-oxodecanoyl-CoA) (HACD4), EC 1.1.1.35
   3-Oxodecanoyl-CoA + proton + Nicotinamide adenine dinucleotide - reduced <=> (S)-3-Hydroxydecanoyl-CoA + Nicotinamide adenine dinucleotide  (cytosol)
   Genes: (unknown gene and SAG0039_RS115205) or SAG0039_RS115205

81. 3-hydroxyacyl-CoA dehydratase (3-hydroxydecanoyl-CoA) (ECOAH4), EC 4.2.1.17
   (S)-3-Hydroxydecanoyl-CoA <=> trans-Dec-2-enoyl-CoA + Water  (cytosol)
   Genes: WP_000667365.1

82. 3-hydroxyacyl-CoA dehydrogenase (3-oxododecanoyl-CoA) (HACD5), EC 1.1.1.35
   3-Oxododecanoyl-CoA + proton + Nicotinamide adenine dinucleotide - reduced <=> (S)-3-Hydroxydodecanoyl-CoA + Nicotinamide adenine dinucleotide  (cytosol)
   Genes: (unknown gene and SAG0039_RS115205) or SAG0039_RS115205

83. 3-hydroxyacyl-CoA dehydratase (3-hydroxydodecanoyl-CoA) (ECOAH5), EC 4.2.1.17
   (S)-3-Hydroxydodecanoyl-CoA <=> trans-Dodec-2-enoyl-CoA + Water  (cytosol)
   Genes: WP_000667365.1

84. 3-hydroxyacyl-CoA dehydrogenase (3-oxotetradecanoyl-CoA) (HACD6), EC 1.1.1.35
   3-Oxotetradecanoyl-CoA + proton + Nicotinamide adenine dinucleotide - reduced <=> (S)-3-Hydroxytetradecanoyl-CoA + Nicotinamide adenine dinucleotide  (cytosol)
   Genes: (unknown gene and SAG0039_RS115205) or SAG0039_RS115205

85. 3-hydroxyacyl-CoA dehydratase (3-hydroxytetradecanoyl-CoA) (ECOAH6), EC 4.2.1.17
   (S)-3-Hydroxytetradecanoyl-CoA <=> Water + trans-Tetradec-2-enoyl-CoA  (cytosol)
   Genes: WP_000667365.1

86. 3-hydroxyacyl-CoA dehydrogenase (3-oxohexadecanoyl-CoA) (HACD7), EC 1.1.1.35
   3-oxopalmitoyl-CoA(4-) + proton + Nicotinamide adenine dinucleotide - reduced <=> (S)-3-Hydroxyhexadecanoyl-CoA + Nicotinamide adenine dinucleotide  (cytosol)
   Genes: (unknown gene and SAG0039_RS115205) or SAG0039_RS115205

87. 3-hydroxyacyl-CoA dehydratase (3-hydroxyhexadecanoyl-CoA) (ECOAH7), EC 4.2.1.17
   (S)-3-Hydroxyhexadecanoyl-CoA <=> Water + trans-Hexadec-2-enoyl-CoA  (cytosol)
   Genes: WP_000667365.1

88. 3-hydroxyadipyl-CoA dehydrogenase (NADH) (HADPCOADH3), EC 1.1.1.35
   (3S)-3-Hydroxyadipyl-CoA + Nicotinamide adenine dinucleotide => proton + Nicotinamide adenine dinucleotide - reduced + 3-Oxoadipyl-CoA  (cytosol)
   Genes: (SAG0039_RS115205 and unknown gene) or SAG0039_RS115205

89. beta-ketoacyl-ACP synthase (KAS14), EC 2.3.1.41
   Acetyl-ACP + proton + Malonyl-[acyl-carrier protein] => acyl carrier protein + Acetoacetyl-ACP + Carbon dioxide  (cytosol)
   Genes: (SAG0039_RS119985 or SAG0039_RS118315) and SAG0039_RS120010

90. 3-oxoacyl-[acyl-carrier-protein] reductase (n-C4:0) (3OAR40), EC 1.1.1.100
   Acetoacetyl-ACP + proton + Nicotinamide adenine dinucleotide phosphate - reduced <=> (3R)-3-Hydroxyacyl-[acyl-carrier protein] + Nicotinamide adenine dinucleotide phosphate  (cytosol)
   Genes: SAG0039_RS119990 or SAG0039_RS118350

91. 3-hydroxyacyl-[acyl-carrier-protein] dehydratase (n-C4:0) (3HAD40), EC 4.2.1.59
   (3R)-3-Hydroxyacyl-[acyl-carrier protein] => But-2-enoyl-[acyl-carrier protein] + Water  (cytosol)

92. enoyl-[acyl-carrier-protein] reductase (NADH) (n-C4:0) (EAR40x), EC 1.3.1.9
   But-2-enoyl-[acyl-carrier protein] + proton + Nicotinamide adenine dinucleotide - reduced => Butyryl-ACP (n-C4:0ACP) + Nicotinamide adenine dinucleotide  (cytosol)

93. 3-oxoacyl-[acyl-carrier-protein] synthase (n-C6:0) (3OAS60), EC 2.3.1.41
   Butyryl-ACP (n-C4:0ACP) + proton + Malonyl-[acyl-carrier protein] => 3-Oxohexanoyl-[acyl-carrier protein] + acyl carrier protein + Carbon dioxide  (cytosol)
   Genes: (SAG0039_RS119985 or SAG0039_RS118315) and SAG0039_RS120010

94. 3-oxoacyl-[acyl-carrier-protein] reductase (n-C6:0) (3OAR60), EC 1.1.1.100
   3-Oxohexanoyl-[acyl-carrier protein] + proton + Nicotinamide adenine dinucleotide phosphate - reduced <=> (R)-3-Hydroxyhexanoyl-[acyl-carrier protein] + Nicotinamide adenine dinucleotide phosphate  (cytosol)
   Genes: SAG0039_RS119990 or SAG0039_RS118350

95. 3-hydroxyacyl-[acyl-carrier-protein] dehydratase (n-C6:0) (3HAD60), EC 4.2.1.59
   (R)-3-Hydroxyhexanoyl-[acyl-carrier protein] => Water + trans-Hex-2-enoyl-[acyl-carrier protein]  (cytosol)

96. enoyl-[acyl-carrier-protein] reductase (NADH) (n-C6:0) (EAR60x), EC 1.3.1.9
   proton + Nicotinamide adenine dinucleotide - reduced + trans-Hex-2-enoyl-[acyl-carrier protein] => Hexanoyl-ACP (n-C6:0ACP) + Nicotinamide adenine dinucleotide  (cytosol)

97. 3-oxoacyl-[acyl-carrier-protein] synthase (n-C8:0) (3OAS80), EC 2.3.1.41
   proton + Hexanoyl-ACP (n-C6:0ACP) + Malonyl-[acyl-carrier protein] => 3-Oxooctanoyl-[acyl-carrier protein] + acyl carrier protein + Carbon dioxide  (cytosol)
   Genes: SAG0039_RS120010 and (SAG0039_RS118315 or SAG0039_RS119985)

98. 3-oxoacyl-[acyl-carrier-protein] reductase (n-C8:0) (3OAR80), EC 1.1.1.100
   3-Oxooctanoyl-[acyl-carrier protein] + proton + Nicotinamide adenine dinucleotide phosphate - reduced <=> (R)-3-Hydroxyoctanoyl-[acyl-carrier protein] + Nicotinamide adenine dinucleotide phosphate  (cytosol)
   Genes: SAG0039_RS119990 or SAG0039_RS118350

99. 3-hydroxyacyl-[acyl-carrier-protein] dehydratase (n-C8:0) (3HAD80), EC 4.2.1.59
   (R)-3-Hydroxyoctanoyl-[acyl-carrier protein] => Water + trans-Oct-2-enoyl-[acyl-carrier protein]  (cytosol)

100. enoyl-[acyl-carrier-protein] reductase (NADH) (n-C8:0) (EAR80x), EC 1.3.1.9
   proton + Nicotinamide adenine dinucleotide - reduced + trans-Oct-2-enoyl-[acyl-carrier protein] => Nicotinamide adenine dinucleotide + Octanoyl-ACP (n-C8:0ACP)  (cytosol)

101. 3-oxoacyl-[acyl-carrier-protein] synthase (n-C10:0) (3OAS100), EC 2.3.1.41
   proton + Malonyl-[acyl-carrier protein] + Octanoyl-ACP (n-C8:0ACP) => 3-Oxodecanoyl-[acyl-carrier protein] + acyl carrier protein + Carbon dioxide  (cytosol)
   Genes: SAG0039_RS120010 and (SAG0039_RS118315 or SAG0039_RS119985)

102. 3-oxoacyl-[acyl-carrier-protein] reductase (n-C10:0) (3OAR100), EC 1.1.1.100
   3-Oxodecanoyl-[acyl-carrier protein] + proton + Nicotinamide adenine dinucleotide phosphate - reduced <=> (R)-3-Hydroxydecanoyl-[acyl-carrier protein] + Nicotinamide adenine dinucleotide phosphate  (cytosol)
   Genes: SAG0039_RS118350 or SAG0039_RS119990

103. 3-hydroxyacyl-[acyl-carrier-protein] dehydratase (n-C10:0) (3HAD100), EC 4.2.1.59
   (R)-3-Hydroxydecanoyl-[acyl-carrier protein] => Water + trans-Dec-2-enoyl-[acyl-carrier protein]  (cytosol)

104. enoyl-[acyl-carrier-protein] reductase (NADH) (n-C10:0) (EAR100x), EC 1.3.1.9
   proton + Nicotinamide adenine dinucleotide - reduced + trans-Dec-2-enoyl-[acyl-carrier protein] => Decanoyl-ACP (n-C10:0ACP) + Nicotinamide adenine dinucleotide  (cytosol)

105. 3-oxoacyl-[acyl-carrier-protein] synthase (n-C12:0) (3OAS120), EC 2.3.1.41
   Decanoyl-ACP (n-C10:0ACP) + proton + Malonyl-[acyl-carrier protein] => 3-Oxododecanoyl-[acyl-carrier protein] + acyl carrier protein + Carbon dioxide  (cytosol)
   Genes: SAG0039_RS120010 and (SAG0039_RS119985 or SAG0039_RS118315)

106. 3-oxoacyl-[acyl-carrier-protein] reductase (n-C12:0) (3OAR120), EC 1.1.1.100
   3-Oxododecanoyl-[acyl-carrier protein] + proton + Nicotinamide adenine dinucleotide phosphate - reduced <=> (R)-3-Hydroxydodecanoyl-[acyl-carrier protein] + Nicotinamide adenine dinucleotide phosphate  (cytosol)
   Genes: SAG0039_RS118350 or SAG0039_RS119990

107. 3-hydroxyacyl-[acyl-carrier-protein] dehydratase (n-C12:0) (3HAD120), EC 4.2.1.59
   (R)-3-Hydroxydodecanoyl-[acyl-carrier protein] => Water + trans-Dodec-2-enoyl-[acyl-carrier protein]  (cytosol)

108. enoyl-[acyl-carrier-protein] reductase (NADH) (n-C12:0) (EAR120x), EC 1.3.1.9
   proton + Nicotinamide adenine dinucleotide - reduced + trans-Dodec-2-enoyl-[acyl-carrier protein] => Dodecanoyl-ACP (n-C12:0ACP) + Nicotinamide adenine dinucleotide  (cytosol)

109. 3-oxoacyl-[acyl-carrier-protein] synthase (n-C14:0) (3OAS140), EC 2.3.1.41
   Dodecanoyl-ACP (n-C12:0ACP) + proton + Malonyl-[acyl-carrier protein] => 3-Oxotetradecanoyl-[acyl-carrier protein] + acyl carrier protein + Carbon dioxide  (cytosol)
   Genes: (SAG0039_RS119985 or SAG0039_RS118315) and SAG0039_RS120010

110. 3-oxoacyl-[acyl-carrier-protein] reductase (n-C14:0) (3OAR140), EC 1.1.1.100
   3-Oxotetradecanoyl-[acyl-carrier protein] + proton + Nicotinamide adenine dinucleotide phosphate - reduced <=> (R)-3-Hydroxytetradecanoyl-[acyl-carrier protein] + Nicotinamide adenine dinucleotide phosphate  (cytosol)
   Genes: SAG0039_RS119990 or SAG0039_RS118350

111. 3-hydroxyacyl-[acyl-carrier-protein] dehydratase (n-C14:0) (3HAD140), EC 4.2.1.59
   (R)-3-Hydroxytetradecanoyl-[acyl-carrier protein] => Water + trans-Tetradec-2-enoyl-[acyl-carrier protein]  (cytosol)

112. enoyl-[acyl-carrier-protein] reductase (NADH) (n-C14:0) (EAR140x), EC 1.3.1.9
   proton + Nicotinamide adenine dinucleotide - reduced + trans-Tetradec-2-enoyl-[acyl-carrier protein] => Myristoyl-ACP (n-C14:0ACP) + Nicotinamide adenine dinucleotide  (cytosol)

113. 3-oxoacyl-[acyl-carrier-protein] synthase (n-C16:0) (3OAS160), EC 2.3.1.41
   proton + Malonyl-[acyl-carrier protein] + Myristoyl-ACP (n-C14:0ACP) => 3-Oxohexadecanoyl-[acyl-carrier protein] + acyl carrier protein + Carbon dioxide  (cytosol)
   Genes: (SAG0039_RS118315 or SAG0039_RS119985) and SAG0039_RS120010

114. 3-oxoacyl-[acyl-carrier-protein] reductase (n-C16:0) (3OAR160), EC 1.1.1.100
   3-Oxohexadecanoyl-[acyl-carrier protein] + proton + Nicotinamide adenine dinucleotide phosphate - reduced <=> R-3-hydroxypalmitoyl-[acyl-carrier protein] + Nicotinamide adenine dinucleotide phosphate  (cytosol)
   Genes: SAG0039_RS118350 or SAG0039_RS119990

115. 3-hydroxyacyl-[acyl-carrier-protein] dehydratase (n-C16:0) (3HAD160), EC 4.2.1.59
   R-3-hydroxypalmitoyl-[acyl-carrier protein] => Water + trans-Hexadec-2-enoyl-[acyl-carrier protein]  (cytosol)

116. enoyl-[acyl-carrier-protein] reductase (NADH) (n-C16:0) (EAR160x), EC 1.3.1.9
   proton + Nicotinamide adenine dinucleotide - reduced + trans-Hexadec-2-enoyl-[acyl-carrier protein] => Nicotinamide adenine dinucleotide + Palmitoyl-ACP (n-C16:0ACP)  (cytosol)

117. 3-oxoacyl-[acyl-carrier-protein] synthase (n-C18:0) (3OAS180), EC 2.3.1.41
   proton + Malonyl-[acyl-carrier protein] + Palmitoyl-ACP (n-C16:0ACP) => 3-Oxooctadecanoyl-[acyl-carrier protein] + acyl carrier protein + Carbon dioxide  (cytosol)
   Genes: SAG0039_RS120010 and (SAG0039_RS119985 or SAG0039_RS118315)

118. 3-oxoacyl-[acyl-carrier-protein] reductase (n-C18:0) (3OAR180), EC 1.1.1.100
   3-Oxooctadecanoyl-[acyl-carrier protein] + proton + Nicotinamide adenine dinucleotide phosphate - reduced <=> (R)-3-Hydroxyoctadecanoyl-[acyl-carrier protein] + Nicotinamide adenine dinucleotide phosphate  (cytosol)
   Genes: SAG0039_RS118350 or SAG0039_RS119990

119. 3-hydroxyacyl-[acyl-carrier-protein] dehydratase (n-C18:0) (3HAD180), EC 4.2.1.59
   (R)-3-Hydroxyoctadecanoyl-[acyl-carrier protein] => Water + trans-octadec-2-enoyl-[acyl-carrier protein]  (cytosol)

120. enoyl-[acyl-carrier-protein] reductase (NADH) (n-C18:0) (EAR180x), EC 1.3.1.9
   proton + Nicotinamide adenine dinucleotide - reduced + trans-octadec-2-enoyl-[acyl-carrier protein] => Nicotinamide adenine dinucleotide + Octadecanoyl-ACP (n-C18:0ACP)  (cytosol)